Path2Models BMID000000142521: Inositol phosphate metabolism
Organism: Corynebacterium glutamicum (strain ATCC 13032 / DSM 20300 / JCM 1318 / LMG 3730 / NCIMB 10025)
13 reactions and 17 genes.
The model assigns no subsystems; reactions are grouped by the KEGG pathway of their KEGG reaction, so a group may be only a fragment of its pathway. Arrows are two-way because the pipeline did not curate directions.

- glycerone phosphate <-> D-glyceraldehyde 3-phosphate in the intracellular. D-glyceraldehyde-3-phosphate aldose-ketose-isomerase (EC 5.3.1.1), encoded by cg1789 or MetaCyc_GJDM_1569_MONOMER.
- beta-D-glucose 6-phosphate(2-) <-> 1D-myo-inositol 3-phosphate(2-) in the intracellular. 1D-myo-inositol-3-phosphate lyase (isomerizing) (EC 5.5.1.4), encoded by cg3323 or MetaCyc_GJDM_2977_MONOMER.
- H2O + 1D-myo-inositol 3-phosphate(2-) <-> myo-inositol + phosphate in the intracellular. 1D-myo-Inositol 3-phosphate phosphohydrolase (EC 3.1.3.25), encoded by cg2090 or cg2298 or MetaCyc_GJDM_841_MONOMER.
- H(+) + NADH(2-) + 2,4,6/3,5-pentahydroxycyclohexanone <-> myo-inositol + NAD(+) in the intracellular. myo-Inositol:NAD+ 2-oxidoreductase (EC 1.1.1.18), encoded by cg0204 or cg2313 or cg3391 or cg3392.
- H2O + 1D-myo-inositol 4-phosphate(2-) <-> myo-inositol + phosphate in the intracellular. 1D-myo-Inositol 4-phosphate phosphohydrolase (EC 3.1.3.25), encoded by cg2090 or cg2298.
- H2O + 1D-myo-inositol 1-phosphate(2-) <-> myo-inositol + phosphate in the intracellular. 1D-myo-Inositol 1-phosphate phosphohydrolase (EC 3.1.3.25), encoded by cg2090 or cg2298 or MetaCyc_GJDM_841_MONOMER.
- CoA + 3-oxopropanoate + NAD(+) <-> NADH(2-) + CO(2) + acetyl-CoA(4-) in the intracellular. 3-Oxopropanoate:NAD+ oxidoreductase (decarboxylating, CoA-acetylating) (EC 1.2.1.-, 1.2.1.18, 1.2.1.27), encoded by cg0199 or cg0635.
- CO(2) + acetyl-CoA(4-) + NADPH <-> CoA + 3-oxopropanoate + NADP(+) in the intracellular. 3-Oxopropanoate:NADP+ oxidoreductase (decarboxylating, CoA-acetylating) (EC 1.2.1.-, 1.2.1.18), encoded by cg0199 or cg0635.
- H(+) + NADH(2-) + 2D-2,3,5/4,6-pentahydroxycyclohexanone <-> 1D-chiro-inositol + NAD(+) in the intracellular. D-chiro-inositol:NAD+ oxidoreductase (EC 1.1.1.18, 1.1.1.n6), encoded by cg0204 or cg2313 or cg3391 or cg3392.
- H(+) + 3D-3,5/4-trihydroxycyclohexane-1,2-dione + H2O <-> 2,4,6/3,5-pentahydroxycyclohexanone in the intracellular. 2,4,6/3,5-Pentahydroxycyclohexanone hydro-lyase (EC 4.2.1.44), encoded by cg0203.
- H(+) + 3D-3,5/4-trihydroxycyclohexane-1,2-dione + H2O <-> H(+) + 5-deoxy-D-glucuronate in the intracellular. 3D-(3,5/4)-Trihydroxycyclohexane-1,2-dione acylhydrolase (decyclizing) (EC 3.7.1.-, 3.7.1.n2), encoded by cg0202.
- 5-dehydro-2-deoxy-D-gluconate <-> 5-deoxy-D-glucuronate in the intracellular. 5-Deoxy-glucuranate isomerase (EC 5.3.1.-, 5.3.1.n1), encoded by cg0201.
- H(+) + 6-phosphonato-5-dehydro-2-deoxy-D-gluconate(3-) + ADP <-> 5-dehydro-2-deoxy-D-gluconate + ATP in the intracellular. ATP:5-dehydro-2-deoxy-D-gluconate 6-phosphotransferase (EC 2.7.1.92), encoded by cg0197.